One subsystem of Model Exported from COBRA Toolbox (emilpaulitz/PCM), a genome-scale metabolic model of Arabidopsis thaliana: 5 reactions and 9 genes.

reaction | equation | compartment | EC | gene rule | PMID
glycerol:NAD+ oxidoreductase | NAD+ + Glycerol => NADH + H+, proton + D-Glyceraldehyde | chloroplast | 1.1.1.21, 1.1.1.72 | GRMZM2G059314_T07.CDS or GRMZM2G059314_T01.CDS or GRMZM2G059314_T05.CDS or GRMZM2G059314_T02.CDS | -
UDP-sulfoquinovose synthase | UDP-Glucose + H+, proton + Sulfite => H2O, water + UDP-6-sulfoquinovose | chloroplast | 3.13.1.1 | LOC113310776 or LOC113322379 | -
D-glyceraldehyde:NAD+ oxidoreductase | H2O, water + NAD+ + D-Glyceraldehyde => NADH + 2 H+, proton + Glycerate | chloroplast | 1.2.1.3 | ALDH3I1 [At4g34240] | -
ATP:glycerol 3-phosphotransferase | Adenosine 5-triphosphate + Glycerol <=> Adenosine 5-diphosphate + H+, proton + sn-Glycerol 3-phosphate | chloroplast | 2.7.1.30 | Potri.009G122300 or Potri.003G030900 | -
glycerol:NADP+ oxidoreductase | NADP+ + Glycerol => NADPH + H+, proton + D-Glyceraldehyde | chloroplast | 1.1.1.2, 1.1.1.21, 1.1.1.372, 1.1.1.72 | GRMZM2G059314_T07.CDS or GRMZM2G059314_T01.CDS or GRMZM2G059314_T05.CDS or GRMZM2G059314_T02.CDS | -

Subsystem: glycerolipid metabolism